Organism: Saccharomyces cerevisiae S288C
Source: YMDB

## Proteins
Probable 1-acyl-sn-glycerol-3-phosphate acyltransferase (SLC1, YDL052C, P33333); Glycerol-3-phosphate O-acyltransferase 1 (GPT1, YBL011W, P32784); Glycerol-3-phosphate O-acyltransferase 2 (GPT2, YKR067W, P36148); Lysophospholipid acyltransferase (ALE1, YOR175C, Q08548); CDP-diacylglycerol--glycerol-3-phosphate 3-phosphatidyltransferase (PGS1, YCL004W, P25578); Phosphatidate cytidylyltransferase (CDS1, YBR029C, P38221); Cardiolipin synthase (CRD1, YDL142C, Q07560); Lipase 5 (TGL5, YOR081C, Q12043); Lipase 4 (TGL4, YKR089C, P36165); Phosphatidylglycerophosphatase GEP4, mitochondrial (GEP4, YHR100C, P38812); Taz1p (N1NWI7); Cld1p (N1P9W4); Mitochondrial distribution and morphology protein 35 (MDM35, YKL053C-A, O60200); Mitochondrial distribution and morphology protein 10 (MDM10, YAL010C, P18409); Maintenance of mitochondrial morphology protein 1 (MMM1, YLL006W, P41800); Mitochondrial distribution and morphology protein 34 (MDM34, YGL219C, P53083); Phosphatidate cytidylyltransferase, mitochondrial (TAM41, YGR046W, P53230); Protein UPS1, mitochondrial (UPS1, YLR193C, Q05776); Lysophosphatidic acid:oleoyl-CoA acyltransferase 1 (LOA1, YPR139C, Q06508); Mitochondrial distribution and morphology protein 12 (MDM12, YOL009C, Q92328)

## Metabolites
Coenzyme A; Glycerol 3-phosphate; Pyrophosphate; LPA(16:0/0:0); Cytidine triphosphate; Palmityl-CoA; Dihydroxyacetone phosphate; Cytidine monophosphate; NADPH; NADP; hexadec-2-enoyl-CoA; palmitoyl-CoA; hydron; water; phosphate; PA(16:0/16:1(9Z)); CL(14:0/16:0/18:1(11Z)/22:1(11Z)); 1-MLCL(0:0/16:0/16:0/16:0); 2-MLCL(16:0/16:0/16:0/0:0); CDP-DG(14:0/16:0); CDP-DG(16:0/16:0); PA(14:0/16:0); PGP(14:0/16:0); PG(14:0/16:0); Glycerone phosphate

## Reactions of these enzymes among the pathway's metabolites
1. PA(14:0/16:0) + Hydrogen Ion + Cytidine triphosphate => Pyrophosphate + CDP-DG(14:0/16:0); enzyme: Phosphatidate cytidylyltransferase (CDS1), Phosphatidate cytidylyltransferase, mitochondrial (TAM41)
2. CDP-DG(14:0/16:0) + Glycerol 3-phosphate => PGP(14:0/16:0) + Hydrogen Ion + Cytidine monophosphate; enzyme: CDP-diacylglycerol--glycerol-3-phosphate 3-phosphatidyltransferase (PGS1)
3. PGP(14:0/16:0) + Water => Phosphate + PG(14:0/16:0); enzyme: Phosphatidylglycerophosphatase GEP4, mitochondrial (GEP4)
4. PG(14:0/16:0) + CDP-DG(16:0/16:0) => Cytidine monophosphate + Hydrogen Ion + CL(14:0/16:0/18:1(11Z)/22:1(11Z)); enzyme: Cardiolipin synthase (CRD1)
5. CL(14:0/16:0/18:1(11Z)/22:1(11Z)) => 1-MLCL(0:0/16:0/16:0/16:0); enzyme: Cld1p (N1P9W4)
6. 2-MLCL(16:0/16:0/16:0/0:0) => CL(14:0/16:0/18:1(11Z)/22:1(11Z)); enzyme: Taz1p (N1NWI7)

Pathway: Cardiolipin Biosynthesis CL(14:0/16:0/18:1(11Z)/22:1(11Z)) (PW009026)